AGORA2 Campylobacter jejuni subsp jejuni NCTC 11168 BN148: Cell wall biosynthesis
Organism: Campylobacter jejuni subsp jejuni NCTC 11168 BN148
25 reactions and 31 genes.

1. R07384 (CDPEAS)
   CMP + 2 H+ + Plasmenylethanolamine <-> 1-Alkenyl-2-acylglycerol + CDP-ethanolamine(1-)  (cytosol)
   Genes: WP_002858494.1 or BN148_RS02125

2. Ethanolamine ammonia-lyase (ETHAAL), EC 4.3.1.7
   Ethanolamine -> Acetaldehyde + Ammonium  (cytosol)
   Genes: WP_002865088.1 or BN148_RS06950 or BN148_RS00115 or WP_002857989.1 or WP_002852998.1

3. glucosamine-1-phosphate N-acetyltransferase (G1PACT), EC 2.3.1.157
   Acetyl-CoA + D-Glucosamine 1-phosphate -> N-Acetyl-D-glucosamine 1-phosphate + CoA + H+  (cytosol)
   Genes: 1211776.3.802_5_4.peg

4. glutamine synthetase (uaaAgld) (GLNSP1), EC 6.3.1.2
   ATP + Ammonium + Undecaprenyl-diphospho-N-acetylmuramoyl-(N-acetylglucosamine)-L-alanyl-D-glutamyl-L-lysyl-D-alanyl-D-alanine -> ADP + H+ + phosphate + Undecaprenyl-diphospho-N-acetylmuramoyl-(N-acetylglucosamine)-L-alanyl-D-glutaminyl-L-lysyl-D-alanyl-D-alanine  (cytosol)
   Genes: BN148_RS03470

5. Hexadecanoyl(palmitoyl)-glycerol-3-phosphate O-acyltransferase (HDG3PACT)
   Glycerol 3-phosphate + fa6coa,Iso-C16:0 CoA Isohexadecanoyl-CoA <-> 1-hexadecanoyl-sn-glycerol 3-phosphate + CoA  (cytosol)
   Genes: WP_002854681.1 or (BN148_RS01585 and BN148_RS01725)

6. phosphoglucosamine mutase (PGAMT), EC 5.4.2.10
   D-Glucosamine 1-phosphate <-> D-Glucosamine 6-phosphate  (cytosol)
   Genes: 1211776.3.1376_3.peg or 1211776.3.348_3.peg

7. Stearoyl-glycerol-3-phosphate O-acyltransferase (SGAT)
   Glycerol 3-phosphate + Stearoyl-CoA (n-C18:0CoA) -> 1-octadecanoyl-sn-glycerol 3-phosphate + CoA  (cytosol)
   Genes: WP_002854681.1 or (BN148_RS01725 and BN148_RS01585)

8. Tetradecanoyl-CoA(myristoyl)-glycerol-3-phosphate O-acyltransferase (TDG3PACT)
   Glycerol 3-phosphate + Tetradecanoyl-CoA (n-C14:0CoA) <-> 1-tetradecanoyl-sn-glycerol 3-phosphate + CoA  (cytosol)
   Genes: WP_002854681.1 or (BN148_RS01725 and BN148_RS01585)

9. DTDP-4-Dehydrorhamnose 3, 5-Epimerase (TDPDRE), EC 5.1.3.13
   dTDP-4-dehydro-6-deoxy-alpha-D-glucose(2-) -> dTDP-4-dehydro-6-deoxy-L-mannose(2-)  (cytosol)
   Genes: BN148_RS07125 or WP_002858190.1

10. UDP-N-acetylenolpyruvoylglucosamine reductase (UAPGR), EC 1.1.1.158
   H+ + NADPH + UDP-N-acetyl-3-O-(1-carboxyvinyl)-D-glucosamine -> NADP+ + UDP-N-acetylmuramate  (cytosol)
   Genes: WP_002858257.1 or BN148_RS08350

11. UDP-N-acetylmuramoyl-L-alanine synthetase (UAMAS), EC 6.3.2.8
   L-alanine + ATP + UDP-N-acetylmuramate -> ADP + H+ + phosphate + UDP-N-acetylmuramoyl-L-alanine  (cytosol)
   Genes: BN148_RS05250

12. UDP-N-acetylmuramoyl-L-alanyl-D-glutamate synthetase (UAMAGS), EC 6.3.2.9
   ATP + D-Glutamate + UDP-N-acetylmuramoyl-L-alanine -> ADP + H+ + phosphate + UDP-N-acetylmuramoyl-L-alanyl-D-glutamate  (cytosol)
   Genes: WP_002858617.1 or BN148_RS02120

13. UDP-N-acetylmuramoyl-L-alanyl-D-glutamate:L-lysine ligase (AMAGLL)
   ATP + L-lysine + UDP-N-acetylmuramoyl-L-alanyl-D-glutamate <-> ADP + H+ + phosphate + UDP-N-acetylmuramoyl-L-alanyl-alpha-D-glutamyl-L-lysine  (cytosol)
   Genes: WP_002875342.1 or BN148_RS06010

14. UDP-N-acetylmuramoyl-L-alanyl-D-glutamyl-meso-2,6-diaminopimelate synthetase (UAAGDS), EC 6.3.2.13
   meso-2,6-Diaminoheptanedioate + ATP + UDP-N-acetylmuramoyl-L-alanyl-D-glutamate -> ADP + H+ + phosphate + UDP-N-acetylmuramoyl-L-alanyl-D-gamma-glutamyl-meso-2,6-diaminopimelate  (cytosol)
   Genes: BN148_RS08155

15. UDP-N-acetylmuramoyl-L-alanyl-D-glutamyl-meso-2,6-diaminopimeloyl-D-alanyl-D-alanine synthetase (UGMDDS), EC 6.3.2.15
   D-Alanyl-D-alanine + ATP + UDP-N-acetylmuramoyl-L-alanyl-D-gamma-glutamyl-meso-2,6-diaminopimelate -> ADP + H+ + phosphate + UDP-N-acetylmuramoyl-L-alanyl-D-glutamyl-meso-2,6-diaminopimeloyl-D-alanyl-D-alanine  (cytosol)

16. phospho-N-acetylmuramoyl-pentapeptide-transferase (meso-2,6-diaminopimelate) (PAPPT3), EC 2.7.8.13
   Undecaprenyl phosphate + UDP-N-acetylmuramoyl-L-alanyl-D-glutamyl-meso-2,6-diaminopimeloyl-D-alanyl-D-alanine -> Undecaprenyl-diphospho-N-acetylmuramoyl-L-alanyl-D-glutamyl-meso-2,6-diaminopimeloyl-D-alanyl-D-alanine + UMP  (cytosol)
   Genes: WP_002858494.1 or BN148_RS02125

17. UDP-N-acetylglucosamine-N-acetylmuramyl-(pentapeptide)pyrophosphoryl-undecaprenol N-acetylglucosamine transferase (UAGPT3), EC 2.4.1.227
   UDP-N-acetyl-alpha-D-glucosamine(2-) + Undecaprenyl-diphospho-N-acetylmuramoyl-L-alanyl-D-glutamyl-meso-2,6-diaminopimeloyl-D-alanyl-D-alanine -> H+ + Undecaprenyl-diphospho-N-acetylmuramoyl-(N-acetylglucosamine)-L-ala-D-glu-meso-2,6-diaminopimeloyl-D-ala-D-ala + UDP  (cytosol)
   Genes: WP_002856115.1 or BN148_RS05175

18. glutamine synthetase (uaagmda) (GLNSP3), EC 6.3.1.2
   ATP + Ammonium + Undecaprenyl-diphospho-N-acetylmuramoyl-(N-acetylglucosamine)-L-ala-D-glu-meso-2,6-diaminopimeloyl-D-ala-D-ala -> ADP + H+ + phosphate + Undecaprenyl-diphospho-N-acetylmuramoyl-(N-acetylglucosamine)-L-alanyl-D-glutaminyl-meso-2,6-diaminopimeloyl-D-alanyl-D-alanine  (cytosol)
   Genes: BN148_RS03470

19. Peptidoglycan subunit synthesis (PEPGLY)
   Peptidoglycan polymer (n-1 subunits) + H+ + Undecaprenyl-diphospho-N-acetylmuramoyl-(N-acetylglucosamine)-L-ala-D-glu-meso-2,6-diaminopimeloyl-D-ala-D-ala -> Peptidoglycan polymer (n subunits) + CO2 + Undecaprenyl diphosphate  (cytosol)
   Genes: BN148_RS02525

20. undecaprenyl-diphosphatase (UDCPDP), EC 3.6.1.27
   H2O + Undecaprenyl diphosphate -> H+ + phosphate + Undecaprenyl phosphate  (cytosol)
   Genes: WP_002836742.1 or BN148_RS01030

21. phospho-N-acetylmuramoyl-pentapeptide-transferase (gamma-glutamate) (PAPPT2), EC 2.7.8.13
   UDP-N-acetylmuramoyl-L-alanyl-gamma-D-glutamyl-L-lysyl-D-alanyl-D-alanine + Undecaprenyl phosphate -> Undecaprenyl-diphospho-N-acetylmuramoyl-L-alanyl-gamma-D-glutamyl-L-lysyl-D-alanyl-D-alanine + UMP  (cytosol)
   Genes: BN148_RS02125 or WP_002858494.1

22. UDP-N-acetylglucosamine-N-acetylmuramyl-(pentapeptide)pyrophosphoryl-undecaprenol N-acetylglucosamine transferase (UAGPT2), EC 2.4.1.227
   Undecaprenyl-diphospho-N-acetylmuramoyl-L-alanyl-gamma-D-glutamyl-L-lysyl-D-alanyl-D-alanine + UDP-N-acetyl-alpha-D-glucosamine(2-) -> H+ + Undecaprenyl-diphospho-N-acetylmuramoyl-(N-acetylglucosamine)-L-alanyl-gamma-D-glutamyl-L-lysyl-D-alanyl-D-alanine + UDP  (cytosol)
   Genes: WP_002856115.1 or BN148_RS05175

23. glutamine synthetase (uaaGgla) (GLNSP2), EC 6.3.1.2
   ATP + Ammonium + Undecaprenyl-diphospho-N-acetylmuramoyl-(N-acetylglucosamine)-L-alanyl-gamma-D-glutamyl-L-lysyl-D-alanyl-D-alanine -> ADP + H+ + phosphate + Undecaprenyl-diphospho-N-acetylmuramoyl-(N-acetylglucosamine)-L-alanyl-D-isoglutaminyl-L-lysyl-D-alanyl-D-alanine  (cytosol)
   Genes: BN148_RS03470

24. Undecaprenyl diphosphate synthase (UDCPDPS), EC 2.5.1.31
   Farnesyl diphosphate + 8 Isopentenyl diphosphate -> 8 Diphosphate + Undecaprenyl diphosphate  (cytosol)
   Genes: BN148_RS04080

25. URFGTT, EC 2.1.1.-
   2-Octaprenyl-6-methoxy-1,4-benzoquinone + S-Adenosyl-L-methionine -> 2-Octaprenyl-3-methyl-6-methoxy-1,4-benzoquinone + S-Adenosyl-L-homocysteine + H+  (cytosol)
   Genes: 1211776.3.313_13.peg

Genes: WP_002875342.1, BN148_RS06010, WP_002858494.1, BN148_RS02125, WP_002865088.1, BN148_RS06950, BN148_RS00115, WP_002857989.1, WP_002852998.1, 1211776.3.802_5_4.peg, BN148_RS03470, WP_002854681.1, BN148_RS01585, BN148_RS01725, BN148_RS02525, 1211776.3.1376_3.peg, 1211776.3.348_3.peg, BN148_RS07125, WP_002858190.1, BN148_RS08155, WP_002856115.1, BN148_RS05175, WP_002858617.1, BN148_RS02120, BN148_RS05250, WP_002858257.1, BN148_RS08350, WP_002836742.1, BN148_RS01030, BN148_RS04080, 1211776.3.313_13.peg